Pyruvate metabolism in Prevotella sp. CAG:520
Subsystem of 1262929.0 (lanl/friendlyNets), a genome-scale metabolic model of Prevotella sp. CAG:520. It holds 4 reactions and 3 genes.
The model file names no subsystems; reactions are grouped by the subsystem or pathway that their identifiers have in BiGG, VMH, KEGG or MetaCyc, so a group may be only a fragment of its pathway.

1. (S)-Malate:NADP+ oxidoreductase(oxaloacetate-decarboxylating) (rxn00161_c0), EC 1.1.1.40
   NADP + L-Malate -> NADPH + CO2 + Pyruvate  (cytosol)
   Genes: CDB05460.1

2. ATP:pyruvate,phosphate phosphotransferase (rxn00151_c0), EC 2.7.9.1
   ATP + Phosphate + Pyruvate -> PPi + AMP + Phosphoenolpyruvate + 2 H+  (cytosol)
   Genes: CDB05133.1

3. Acetyl-CoA:formate C-acetyltransferase (rxn00157_c0), EC 2.3.1.54
   Acetyl-CoA + Formate -> CoA + Pyruvate  (cytosol)
   Genes: CDB04529.1

4. diphosphate:oxaloacetate carboxy-lyase (transphosphorylating;phosphoenolpyruvate-forming) (rxn00252_c0), EC 4.1.1.38
   PPi + Oxaloacetate -> Phosphate + CO2 + Phosphoenolpyruvate  (cytosol)

Genes: CDB05133.1, CDB05460.1, CDB04529.1